SRR9206453.asm1 (Gibbons-Lab/2021_microbiome_course_data): genome-scale metabolic model of an organism or community that the file does not name
File SRR9206453.asm1.xml.gz in the GitHub repository Gibbons-Lab/2021_microbiome_course_data.
Description: This model was built with CarveMe version 1.5.1

The model has 2003 reactions, 1245 metabolites and 520 genes. Metabolites by compartment: cytosol 832, periplasm 215, extracellular space 198.
The model file names no subsystems; reactions are grouped by the subsystem or pathway that their identifiers have in BiGG, VMH, KEGG or MetaCyc, so a group may be only a fragment of its pathway.

Subsystems (reactions, genes):
- Exchange and demand reactions: 191, 0
- Transport, Inner Membrane: 153, 46
- Transport: 104, 55
- Nucleotide Salvage Pathway: 102, 45
- Alternate Carbon Metabolism: 94, 75
- Glycerophospholipid metabolism: 94, 12
- Cofactor and Prosthetic Group Biosynthesis: 90, 77
- PHAs Metabolism: 70, 3
- Transport, Outer Membrane Porin: 66, 2
- Inorganic Ion Transport and Metabolism: 51, 35
- Cell Envelope Biosynthesis: 46, 28
- Nucleotide Metabolism: 46, 18
- Transport, extracellular: 32, 20
- Amino Acid Metabolism: 30, 20
- Glycolysis / Gluconeogenesis: 29, 36
- Purine and Pyrimidine Biosynthesis: 28, 28
- Reactions with no subsystem: 27, 21
- Arginine and proline metabolism: 26, 21
- Murein Recycling: 23, 10
- Methionine Metabolism: 23, 12
- Oxidative Phosphorylation: 23, 26
- Transport, Outer Membrane: 22, 7
- Histidine metabolism: 21, 15
- Pyruvate metabolism: 20, 24
- Valine, leucine, and isoleucine metabolism: 20, 15
- Pyrimidine metabolism: 19, 5
- Tyrosine, Tryptophan, and Phenylalanine Metabolism: 18, 16
- Butanoate metabolism: 17, 12
- Membrane Lipid Metabolism: 16, 9
- Folate Metabolism: 16, 15
- Transport, solvent extrusion: 16, 7
- Threonine and Lysine Metabolism: 16, 21
- Fatty Acid Metabolism: 16, 6
- Cysteine Metabolism: 15, 15
- Cofactor and Prosthetic Group Metabolism: 15, 19
- Glycine and Serine Metabolism: 14, 15
- Amino acids and related molecules: 13, 12
- Citric Acid Cycle: 12, 12
- Pentose phosphate pathway: 12, 10
- Xenobiotic tolerance: 11, 3
- Nucleotides and nucleic acids: 10, 6
- ATP-driven transport: 10, 4
- Starch and sucrose metabolism: 10, 11
- Alanine and Aspartate Metabolism: 9, 10
- Central Metabolism: 8, 12
- Purine metabolism: 8, 5
- Polyprenyl Metabolism: 8, 4
- Glutamate metabolism: 8, 10
- Murein Biosynthesis: 8, 5
- Metabolite Repair: 8, 1
- Lysine biosynthesis: 7, 6
- Glycine, serine and threonine metabolism: 7, 9
- NAD Metabolism: 7, 6
- Lipid Metabolism: 7, 4
- Fructose and mannose metabolism: 6, 4
- Carbohydrates and related molecules: 6, 4
- Folate biosynthesis: 6, 3
- Valine, leucine and isoleucine degradation: 6, 3
- Iron uptake and metabolism: 6, 4
- Lipids: 5, 6
- Fatty Acid Degradation: 5, 6
- Nucleotides: 5, 2
- Transport, ABC system: 5, 5
- Nitrogen metabolism: 5, 4
- Methylglyoxal Metabolism: 5, 7
- Aromatic Compound degradation: 5, 2
- Fatty acid activation: 5, 5
- Anaplerotic Reactions: 5, 5
- Propanoate metabolism: 4, 2
- Selenoamino acid metabolism: 4, 3
- Energy Production and Conversion: 4, 3
- Alginate biosynthesis: 4, 2
- Pyrimidine catabolism: 4, 2
- Heavy Metal Tolerance: 4, 2
- Redox Metabolism: 4, 4
- Galactose metabolism: 4, 3
- Glyoxylate and dicarboxylate metabolism: 4, 4
- Fatty acid synthesis: 4, 6
- Terpenoid backbone biosynthesis: 4, 3
- Xylan Metabolism: 4, 2
- Carbohydrate Metabolism: 3, 2
- Pentose and glucuronate interconversions: 3, 2
- Amino acid metabolism: Valine, Leucine and Isoleucine biosynthesis: 3, 2
- Riboflavin metabolism: 3, 4
- Purine metabolism (De novo): 3, 4
- Sulfur metabolism: 3, 1
- Phenylalanine, tyrosine and tryptophan biosynthesis: 3, 2
- Nicotinate and nicotinamide metabolism: 3, 1
- Secondary transporters: 3, 3
- Alternate Carbon and Nitrogen source, D Amino acids Metabolism: 3, 1
- One carbon pool by folate: 3, 5
- Stickland Reaction: 3, 2
- Channel-type facilitator: 3, 6
- Cell Wall/Membrane/Envelope Metabolism: 3, 3
- TCA cycle: 3, 5
- Pantothenate and CoA biosynthesis: 2, 2
- Transport of unknown mechanism: 2, 0
- beta-Alanine metabolism: 2, 3
- ROS Detoxification: 2, 3
- Energy Metabolism: 2, 3
- Glucan Metabolism: 2, 2
- Mannan Metabolism: 2, 1
- Biomass and maintenance functions: 2, 2
- Gluconeogenesis: 2, 1
- Aminosugar metabolism: 2, 3
- Alternate Carbon: 1, 1
- Urea cycle and metabolism of amino groups: 1, 0
- PHB byosynthesis: 1, 1
- Aminosugars metabolism: 1, 0
- Alternate Carbon, Butanediol Metabolism: 1, 1
- Amino acid metabolism: Cysteine and Methionine metabolism: 1, 1
- IMP Biosynthesis: 1, 2
- Glycerolipid metabolism: 1, 3
- Ubiquinone Biosynthesis: 1, 1
- Cofactor and Prosthetic Group Biosynthesis, Pantothenate and CoA Biosynthesis: 1, 1
- Urea cycle/amino group metabolism: 1, 1
- Cell Envelope Biosynthesis, Cellulose Metabolism: 1, 1
- Other Amino Acid Metabolism: 1, 2
- Other function: 1, 1
- Membrane bioenergetics: 1, 2
- Cholesterol metabolism: 1, 3
- Alternate Carbon, Ascorbate and Aldarate Metabolism: 1, 0
- Putative Transporters: 1, 1
- Glyoxylate Metabolism: 1, 1
- Photorespiration/Glyoxylate Degredation: 1, 1
- Glutathione metabolism: 1, 2
- Teichoic acid biosynthesis: 1, 1
- Sulfite metabolism: 1, 0
- Citrate cycle (TCA cycle): 1, 1
- Fatty acid elongation: 1, 5
- Laminarine Metabolism: 1, 2
- Lysine metabolism: 1, 1
- Cofactor and Prosthetic Group Biosynthesis, Terpenoid backbone biosynthesis: 1, 1
- Inositol phosphate metabolism: 1, 0
- Cofactor biosynthesis: Folate biosynthesis: 1, 2
- Other: 1, 0
- Nitrite metabolism: 1, 1
- Ubiquinone and other terpenoid-quinone biosynthesis: 1, 0
- Vitamin B6 metabolism: 1, 0
- Aromatic Compounds Degradation, Phenylacetyl CoA Catabolom: 1, 0
- Vitamins and Cofactor Biosynthesis: 1, 1
- CoA Biosynthesis: 1, 1
- Translation: 1, 1
- PEP-dependent transporter: 1, 1
- Glycogen and sucrose metabolism: 1, 1
- Thiamine metabolism: 1, 0
- Tryptophan metabolism: 1, 2
- Peptidoglycan Metabolism: 1, 1

Biomass reaction Biomass reaction: 0.000223 10-Formyltetrahydrofolate + 0.513689 L-Alanine + 0.000223 S-Adenosyl-L-methionine + 0.295792 L-Arginine + 0.241055 L-Asparagine + 0.241055 L-Aspartate + 54.1248 ATP + 0.005205 Calcium + 0.005205 Chloride + 0.000576 Coenzyme A + 0.0001 Co2+ + 0.133508 CTP + 0.000709 Copper + 0.09158 L-Cysteine + 0.026166 DATP + 0.027017 DCTP + 0.027017 DGTP + 0.026166 DTTP + 0.000223 Flavin adenine dinucleotide oxidized + 0.006715 Fe2+ + 0.007808 Iron (Fe3+) + 0.26316 L-Glutamine + 0.26316 L-Glutamate + 0.612638 Glycine + 0.215096 GTP + 48.6015 H2O + 0.094738 L-Histidine + 0.290529 L-Isoleucine + 0.195193 Potassium + 0.450531 L-Leucine + 0.343161 L-Lysine + 0.153686 L-Methionine + 0.008675 Magnesium + 0.000223 5,10-Methylenetetrahydrofolate + 0.000691 Manganese + 0.0001 Menaquinol 8 + 0.001831 Nicotinamide adenine dinucleotide + 0.000447 Nicotinamide adenine dinucleotide phosphate + 0.185265 L-Phenylalanine + 0.221055 L-Proline + 0.000223 Pyridoxal 5'-phosphate + 0.000223 Riboflavin C17H20N4O6 + 0.215792 L-Serine + 0.004338 Sulfate + 0.000223 5,6,7,8-Tetrahydrofolate + 0.000223 Thiamine diphosphate + 0.253687 L-Threonine + 0.056843 L-Tryptophan + 0.137896 L-Tyrosine + 0.1 Undecaprenyl-diphospho-N-acetylmuramoyl-(N-acetylglucosamine)-L-ala-D-glu-meso-2,6-diaminopimeloyl-D-ala-D-ala + 0.144104 UTP + 0.423162 L-Valine + 0.000341 Zinc => 53.95 ADP + 53.95 H+ + 53.9457 Phosphate + 0.773903 Diphosphate